all_models_refined (auz107/DS_Lab): N-Glycan biosynthesis
Organism: Cryptosporidium hominis
10 reactions.
The model file names no subsystems; reactions are grouped by the subsystem or pathway that their identifiers have in BiGG, VMH, KEGG or MetaCyc, so a group may be only a fragment of its pathway.

- Asn-X-Ser/Thr + 0.1 (alpha-D-Glucosyl)3-(alpha-D-mannosyl)8-beta-D-mannosyl-diacetylchitobiosyldiphosphodolichol, human liver homolog -> 0.1 Dolichol diphosphate, human liver homolog + (alpha-D-Glucosyl)3-(alpha-D-mannosyl)8-beta-D-mannosyl-diacetylchitobiosyl-L-asparagine (protein) + H+ in the endoplasmic reticulum. Dolichyl-diphosphooligosaccharide:protein-L-asparagine oligopolysaccharidotransferase (liver), no gene assigned.
- Asn-X-Ser/Thr + 0.1 (alpha-D-Glucosyl)3-(alpha-D-mannosyl)8-beta-D-mannosyl-diacetylchitobiosyldiphosphodolichol, human uterine homolog -> (alpha-D-Glucosyl)3-(alpha-D-mannosyl)8-beta-D-mannosyl-diacetylchitobiosyl-L-asparagine (protein) + H+ + 0.1 Dolichol diphosphate, human uterine homolog in the endoplasmic reticulum. Dolichyl-diphosphooligosaccharide:protein-L-asparagine oligopolysaccharidotransferase (uterus), no gene assigned.
- CTP C9H12N3O14P3 + 0.1 Dolichol, human liver homolog -> H+ + CDP C9H12N3O11P2 + 0.1 Dolichol phosphate, human liver homolog in the cytosol. Dolichol kinase, human (liver), no gene assigned.
- 0.1 Dolichol phosphate, human liver homolog + GDP-D-mannose -> GDP C10H12N5O11P2 + 0.1 Dolichyl phosphate D-mannose, human liver homolog in the cytosol. Dolichyl-phosphate D-mannosyltransferase (liver), no gene assigned.
- 0.1 Dolichol phosphate, human liver homolog + UDP-N-acetyl-D-glucosamine -> 0.1 N-Acetyl-D-glucosaminyldiphosphodolichol, human liver homolog + UMP C9H11N2O9P in the cytosol. UDP-GlcNAc:dolichol-phosphate GlcNAc phosphotransferase (liver), no gene assigned.
- 0.1 Dolichol phosphate, human liver homolog + UDPglucose -> UDP C9H11N2O12P2 + 0.1 Dolichyl beta-D-glucosyl phosphate, human liver homolog in the cytosol. UDPglucose:dolichyl-phosphate beta-D-glucosyltransferase (liver), no gene assigned.
- CTP C9H12N3O14P3 + 0.1 Dolichol, human uterine homolog -> H+ + CDP C9H12N3O11P2 + 0.1 Dolichol phosphate, human uterine homolog in the cytosol. Dolichol kinase, human (uterus), no gene assigned.
- 0.1 Dolichol phosphate, human uterine homolog + GDP-D-mannose -> GDP C10H12N5O11P2 + 0.1 Dolichyl phosphate D-mannose, human uterine homolog in the cytosol. Dolichyl-phosphate D-mannosyltransferase (uterus), no gene assigned.
- 0.1 Dolichol phosphate, human uterine homolog + UDP-N-acetyl-D-glucosamine -> UMP C9H11N2O9P + 0.1 N-Acetyl-D-glucosaminyldiphosphodolichol, human uterine homolog in the cytosol. UDP-GlcNAc:dolichol-phosphate GlcNAc phosphotransferase (uterus), no gene assigned.
- 0.1 Dolichol phosphate, human uterine homolog + UDPglucose -> UDP C9H11N2O12P2 + 0.1 Dolichyl beta-D-glucosyl phosphate, human uterine homolog in the cytosol. UDPglucose:dolichyl-phosphate beta-D-glucosyltransferase (uterus), no gene assigned.